A KEGG organism pathway
Organism: Legionella israelensis (Prokaryotes > Bacteria > other Gammaproteobacteria > Legionella) (part 6 of 6)
Derived from the reference map by orthology, which does not show that the pathway is active here.

## Further reactions
- Nicotinate <=> Nicotinamide. Nicotinamide + H2O <=> Nicotinate + Ammonia (R01268, EC 3.5.1.19). Catalysed by nicotinamidase/pyrazinamidase: pncA (E4T55_01095).
- Nicotinate D-ribonucleotide <=> Nicotinate D-ribonucleoside. Nicotinate D-ribonucleotide + H2O <=> Nicotinate D-ribonucleoside + Orthophosphate (R03346, EC 3.1.3.5). Catalysed by 5'/3'-nucleotidase: surE.
- Nicotinate D-ribonucleoside <=> Nicotinate. Nicotinate D-ribonucleoside + Orthophosphate <=> Nicotinate + alpha-D-Ribose 1-phosphate + H+ (R02295, EC 2.4.2.1). Catalysed by purine-nucleoside phosphorylase: E4T55_00625.
- NAD+ <=> NADP+. ATP + NAD+ <=> ADP + NADP+ (R00104, EC 2.7.1.23). Catalysed by NAD+ kinase: E4T55_06400.
- NAD+ <=> NADP+. NADPH + NAD+ + H+ <=> NADP+ + NADH + H+ (R13176, EC 7.1.1.1). Catalysed by proton-translocating NAD(P)+ transhydrogenase subunit alpha: E4T55_13535, E4T55_13540; proton-translocating NAD(P)+ transhydrogenase subunit beta: E4T55_13530.
- dGDP <=> dGTP. dGTP + Pyruvate <=> dGDP + Phosphoenolpyruvate (R01858, EC 2.7.1.40). Catalysed by pyruvate kinase: pyk.
- dGDP <=> dGMP. ATP + dGMP <=> ADP + dGDP (R02090, EC 2.7.4.8). Catalysed by guanylate kinase: E4T55_12595.
- dCDP <=> dCMP. ATP + dCMP <=> ADP + dCDP (R01665, EC 2.7.4.25). Catalysed by CMP/dCMP kinase: E4T55_00690.
- 4-Methyl-2-oxopentanoate <=> L-Leucine. L-Leucine + H2O + NAD+ <=> 4-Methyl-2-oxopentanoate + Ammonia + NADH + H+ (R01088, EC 1.4.1.9). Catalysed by leucine dehydrogenase: E4T55_09250.
- Links Enzyme N6-(lipoyl)lysine + 4-Methyl-2-oxopentanoate and [Dihydrolipoyllysine-residue (2-methylpropanoyl)transferase] S-(3-methylbutanoyl)dihydrolipoyllysine. 4-Methyl-2-oxopentanoate + Enzyme N6-(lipoyl)lysine <=> [Dihydrolipoyllysine-residue (2-methylpropanoyl)transferase] S-(3-methylbutanoyl)dihydrolipoyllysine + CO2 (R01702, EC 1.2.4.4). Catalysed by 2-oxoisovalerate dehydrogenase E1 component subunit alpha: pdhA; 2-oxoisovalerate dehydrogenase E1 component subunit beta: E4T55_14650; 2-oxoisovalerate dehydrogenase E1 component: E4T55_09975.
- L-Alanine <=> Pyruvate. L-Alanine + NAD+ + H2O <=> Pyruvate + Ammonia + NADH + H+ (R00396, EC 1.4.1.1). Catalysed by alanine dehydrogenase: ald (E4T55_13800).
- L-Alanine <=> D-Alanine (R00401, EC 5.1.1.1). Catalysed by alanine racemase: alr (E4T55_12840).
- 4-Guanidinobutanamide <=> 4-Guanidinobutanoate. 4-Guanidinobutanamide + H2O <=> 4-Guanidinobutanoate + Ammonia (R03180, EC 3.5.1.4). Catalysed by amidase: E4T55_02220, E4T55_06310.
- D-Arginine <=> 5-Guanidino-2-oxopentanoate. D-Arginine + 2-Oxo acid <=> 5-Guanidino-2-oxopentanoate + D-Amino acid (R02924, EC 2.6.1.21). Catalysed by D-alanine transaminase: E4T55_01295.
- Indole <=> L-Tryptophan. L-Serine + Indole <=> L-Tryptophan + H2O (R00674, EC 4.2.1.20). Catalysed by tryptophan synthase alpha chain: E4T55_01265; tryptophan synthase beta chain: trpB.
- Pyridoxal phosphate <=> Pyridoxamine phosphate. Pyridoxamine phosphate + H2O + Oxygen <=> Pyridoxal phosphate + Ammonia + Hydrogen peroxide (R00277, EC 1.4.3.5). Catalysed by pyridoxamine 5'-phosphate oxidase: pdxH, E4T55_10610.
- O-Phospho-L-serine <=> L-Cysteine. O-Phospho-L-serine + Hydrogen sulfide <=> L-Cysteine + Orthophosphate (R07274, EC 2.5.1.47). Catalysed by cysteine synthase: E4T55_05860.
- dTTP <=> dTMP. dTTP + H2O <=> dTMP + Diphosphate (R11323, EC 3.6.1.-). Catalysed by nucleoside triphosphate pyrophosphatase: maf.
- Thymidine <=> dTMP. dTMP + H2O <=> Thymidine + Orthophosphate (R01569, EC 3.1.3.5). Catalysed by 5'/3'-nucleotidase: surE.
- 7,8-Diaminononanoate <=> 8-Amino-7-(carboxyamino)nonanoate. 7,8-Diaminononanoate + CO2 <=> 8-Amino-7-(carboxyamino)nonanoate (R12933, EC 6.3.3.3). Catalysed by dethiobiotin synthetase: bioD.
- 3-Hydroxypimeloyl-CoA <=> 3-Oxopimeloyl-CoA. 3-Hydroxypimeloyl-CoA + NAD+ <=> 3-Oxopimeloyl-CoA + NADH + H+ (R05305, EC 1.1.1.35). Catalysed by 3-hydroxyacyl-CoA dehydrogenase / enoyl-CoA hydratase / 3-hydroxybutyryl-CoA epimerase: E4T55_01675; 3-hydroxyacyl-CoA dehydrogenase: E4T55_00005.
- 3-Oxopimeloyl-CoA <=> Glutaryl-CoA. 3-Oxopimeloyl-CoA + CoA <=> Glutaryl-CoA + Acetyl-CoA (R05586, EC 2.3.1.16). Catalysed by acetyl-CoA acyltransferase: E4T55_00010.
- Biotin <=> Biotinyl-5'-AMP. ATP + Biotin <=> Diphosphate + Biotinyl-5'-AMP (R01074, EC 6.3.4.15). Catalysed by BirA family transcriptional regulator, biotin operon repressor / biotin---[acetyl-CoA-carboxylase] ligase: E4T55_02395.
- Biotinyl-5'-AMP <=> Holo-[carboxylase]. Biotinyl-5'-AMP + Apo-[carboxylase] <=> AMP + Holo-[carboxylase] (R05145, EC 6.3.4.15). Catalysed by BirA family transcriptional regulator, biotin operon repressor / biotin---[acetyl-CoA-carboxylase] ligase: E4T55_02395.
- HCO3- <=> CO2. HCO3- + H+ <=> CO2 + H2O (R10092, EC 4.2.1.1). Catalysed by carbonic anhydrase: E4T55_02955, E4T55_04355, E4T55_10810.
- Starch <=> alpha-D-Glucose. Starch + H2O <=> D-Glucose + Starch (R01790, EC 3.2.1.3). Catalysed by glucoamylase: E4T55_06490.
- 7,8-Dihydrobiopterin <=> Biopterin. 7,8-Dihydrobiopterin + NADP+ <=> Biopterin + NADPH + H+ (R12644, EC 1.5.1.33). Catalysed by pteridine reductase: E4T55_06260.
- Tetrahydrobiopterin <=> Biopterin. Tetrahydrobiopterin + 2 NADP+ <=> Biopterin + 2 NADPH + 2 H+ (R01812, EC 1.5.1.33). Catalysed by pteridine reductase: E4T55_06260.
- Tetrahydrobiopterin <=> 4a-Hydroxytetrahydrobiopterin. L-Phenylalanine + Tetrahydrobiopterin + Oxygen <=> L-Tyrosine + 4a-Hydroxytetrahydrobiopterin (R07211, EC 1.14.16.1). Catalysed by phenylalanine-4-hydroxylase: E4T55_05130.
- 4a-Hydroxytetrahydrobiopterin <=> Dihydrobiopterin. 4a-Hydroxytetrahydrobiopterin <=> Dihydrobiopterin + H2O (R04734, EC 4.2.1.96). Catalysed by 4a-hydroxytetrahydrobiopterin dehydratase: E4T55_12660.
- Tetrahydrobiopterin <=> 7,8-Dihydrobiopterin. Tetrahydrobiopterin + NADP+ <=> 7,8-Dihydrobiopterin + NADPH + H+ (R11765, EC 1.5.1.3, 1.5.1.33). Catalysed by dihydrofolate reductase: E4T55_08490; pteridine reductase: E4T55_06260.
- Ectoine <=> 5-Hydroxyectoine. Ectoine + 2-Oxoglutarate + Oxygen <=> 5-Hydroxyectoine + Succinate + CO2 (R08050, EC 1.14.11.55). Catalysed by ectoine hydroxylase: E4T55_13830.
- Reduced FMN <=> Prenylated FMNH2. Dimethylallyl phosphate + Reduced FMN <=> Prenylated FMNH2 + Orthophosphate (R11225, EC 2.5.1.129). Catalysed by flavin prenyltransferase: E4T55_06010.
- Propanoate <=> Propanoyl-CoA. ATP + Propanoate + CoA <=> AMP + Diphosphate + Propanoyl-CoA (R00925, EC 6.2.1.1). Catalysed by acetyl-CoA synthetase: acs.
- Propanoate <=> Propanoyl phosphate. ATP + Propanoate <=> ADP + Propanoyl phosphate (R01353, EC 2.7.2.1). Catalysed by acetate kinase: E4T55_10835, E4T55_11215.
- D-Tagatose 6-phosphate <=> D-Tagatose 1,6-bisphosphate. D-Tagatose 6-phosphate + ATP <=> D-Tagatose 1,6-bisphosphate + ADP (R03236, EC 2.7.1.11). Catalysed by ATP-dependent phosphofructokinase / diphosphate-dependent phosphofructokinase: E4T55_04050.
- myo-Inositol 4-phosphate <=> myo-Inositol. myo-Inositol 4-phosphate + H2O <=> myo-Inositol + Orthophosphate (R01186, EC 3.1.3.25). Catalysed by myo-inositol-1(or 4)-monophosphatase: E4T55_01040.
- Agmatine <=> N-Carbamoylputrescine. Agmatine + H2O <=> N-Carbamoylputrescine + Ammonia (R01416, EC 3.5.3.12). Catalysed by agmatine deiminase: E4T55_14310.
- N-Carbamoylputrescine <=> Putrescine. N-Carbamoylputrescine + H2O <=> Putrescine + CO2 + Ammonia (R01152, EC 3.5.1.53). Catalysed by N-carbamoylputrescine amidase: E4T55_14300.
- 4-Aminobutyraldehyde <=> 4-Aminobutanoate. 4-Aminobutyraldehyde + NADP+ + H2O <=> 4-Aminobutanoate + NADPH + H+ (R01986, EC 1.2.1.3). Catalysed by aldehyde dehydrogenase (NAD+): E4T55_14000.
- 4-Aminobutyraldehyde <=> 4-Aminobutanoate. 4-Aminobutyraldehyde + NAD+ + H2O <=> 4-Aminobutanoate + NADH + H+ (R02549, EC 1.2.1.3). Catalysed by aldehyde dehydrogenase (NAD+): E4T55_14000.
- L-Glutamate 5-semialdehyde <=> L-Glutamate. L-Glutamate 5-semialdehyde + NAD+ + H2O <=> L-Glutamate + NADH + H+ (R00245, EC 1.2.1.88). Catalysed by RHH-type transcriptional regulator, proline utilization regulon repressor / proline dehydrogenase / delta 1-pyrroline-5-carboxylate dehydrogenase: putA.
- 3'-Phosphoadenylyl sulfate <=> Adenylyl sulfate. 3'-Phosphoadenylyl sulfate + H2O <=> Adenylyl sulfate + Orthophosphate (R00508, EC 3.1.3.7). Catalysed by 3'(2'), 5'-bisphosphate nucleotidase: E4T55_09220, E4T55_12965.
- sn-Glycerol 3-phosphate <=> Glycerone phosphate. sn-Glycerol 3-phosphate + NAD+ <=> Glycerone phosphate + NADH + H+ (R00842, EC 1.1.1.94). Catalysed by glycerol-3-phosphate dehydrogenase (NAD(P)+): E4T55_10155.
- sn-Glycerol 3-phosphate <=> Glycerone phosphate. sn-Glycerol 3-phosphate + NADP+ <=> Glycerone phosphate + NADPH + H+ (R00844, EC 1.1.1.94). Catalysed by glycerol-3-phosphate dehydrogenase (NAD(P)+): E4T55_10155.
- sn-Glycerol 3-phosphate <=> Glycerol. ATP + Glycerol <=> ADP + sn-Glycerol 3-phosphate (R00847, EC 2.7.1.30). Catalysed by glycerol kinase: E4T55_00720.
- sn-Glycerol 3-phosphate <=> Glycerone phosphate. sn-Glycerol 3-phosphate + FAD <=> Glycerone phosphate + FADH2 (R00848, EC 1.1.5.3). Catalysed by glycerol-3-phosphate dehydrogenase: E4T55_00725.
- sn-Glycerol 3-phosphate <=> 1-Acyl-sn-glycerol 3-phosphate. Acyl phosphate + sn-Glycerol 3-phosphate <=> 1-Acyl-sn-glycerol 3-phosphate + Orthophosphate (R12241, EC 2.3.1.275). Catalysed by acyl phosphate:glycerol-3-phosphate acyltransferase: E4T55_12200.
- Taurocholate <=> Cholic acid. Taurocholate + H2O <=> Cholic acid + Taurine (R02797, EC 3.5.1.24). Catalysed by choloylglycine hydrolase: E4T55_08905.
- Glycocholate <=> Cholic acid. Glycocholate + H2O <=> Cholic acid + Glycine (R05835, EC 3.5.1.24). Catalysed by choloylglycine hydrolase: E4T55_08905.
- CDP-diacylglycerol <=> Phosphatidylglycerophosphate. CDP-diacylglycerol + sn-Glycerol 3-phosphate <=> CMP + Phosphatidylglycerophosphate (R01801, EC 2.7.8.5). Catalysed by CDP-diacylglycerol---glycerol-3-phosphate 3-phosphatidyltransferase: pgsA (E4T55_10240).
- CDP-diacylglycerol + Phosphatidylglycerol <=> Cardiolipin. Phosphatidylglycerol + CDP-diacylglycerol <=> Cardiolipin + CMP (R02030, EC 2.7.8.41). Catalysed by cardiolipin synthase (CMP-forming): E4T55_08980.
- D-Glucose 6-phosphate <=> D-Glucose. ATP + D-Glucose <=> ADP + D-Glucose 6-phosphate (R00299, EC 2.7.1.2). Catalysed by glucokinase: E4T55_01135.
- D-Glucose 6-phosphate <=> D-Fructose 6-phosphate (R00771, EC 5.3.1.9). Catalysed by glucose-6-phosphate isomerase: E4T55_13060.
- D-Ornithine <=> 5-Amino-2-oxopentanoic acid. D-Ornithine + 2-Oxo acid <=> 5-Amino-2-oxopentanoic acid + D-Amino acid (R02459, EC 2.6.1.21). Catalysed by D-alanine transaminase: E4T55_01295.
- Glutathione <=> Cys-Gly. Glutathione + H2O <=> Cys-Gly + L-Glutamate (R00494, EC 3.4.19.13). Catalysed by gamma-glutamyltranspeptidase / glutathione hydrolase: ggt (E4T55_09885).
- Cys-Gly <=> Glycine + L-Cysteine. Cys-Gly + H2O <=> L-Cysteine + Glycine (R00899, EC 3.4.11.1, 3.4.11.2). Catalysed by leucyl aminopeptidase: E4T55_05025, E4T55_05050; aminopeptidase N: pepN (E4T55_08855).
- Glutathione <=> (5-L-Glutamyl)-L-amino acid. Glutathione + L-Amino acid <=> Cys-Gly + (5-L-Glutamyl)-L-amino acid (R01262, EC 2.3.2.2). Catalysed by gamma-glutamyltranspeptidase / glutathione hydrolase: ggt.
- R-S-Glutathione <=> R-S-Cysteinylglycine. R-S-Glutathione + H2O <=> R-S-Cysteinylglycine + L-Glutamate (R03916, EC 2.3.2.2). Catalysed by gamma-glutamyltranspeptidase / glutathione hydrolase: ggt.
- R-S-Cysteinylglycine <=> S-Substituted L-cysteine. R-S-Cysteinylglycine + H2O <=> S-Substituted L-cysteine + Glycine (R04951, EC 3.4.11.1, 3.4.11.2). Catalysed by leucyl aminopeptidase: E4T55_05025, E4T55_05050; aminopeptidase N: pepN.
- Glutathione disulfide <=> Glutathione. 2 Glutathione + NADP+ <=> Glutathione disulfide + NADPH + H+ (R00115, EC 1.8.1.7). Catalysed by glutathione reductase (NADPH): gorA (E4T55_12455).
- Peptide <=> L-Proline. Peptide + H2O <=> L-Proline + Peptide (R00135, EC 3.4.11.5). Catalysed by proline iminopeptidase: pip (E4T55_02655).
- 4-Hydroxy-2-oxoglutarate <=> Glyoxylate. 4-Hydroxy-2-oxoglutarate <=> Pyruvate + Glyoxylate (R00470, EC 4.1.3.42). Catalysed by 2-dehydro-3-deoxyphosphogluconate aldolase / (4S)-4-hydroxy-2-oxoglutarate aldolase: E4T55_01130, E4T55_14295.
- L-Asparagine <=> L-Aspartate. L-Asparagine + H2O <=> L-Aspartate + Ammonia (R00485, EC 3.5.1.1). Catalysed by L-asparaginase: ansA (E4T55_05970); L-asparaginase / beta-aspartyl-peptidase: E4T55_04440.
- ITP <=> IMP. ITP + H2O <=> IMP + Diphosphate (R00720, EC 3.6.1.66). Catalysed by XTP/dITP diphosphohydrolase: rdgB.
- ITP <=> IDP. ATP + IDP <=> ADP + ITP (R00722, EC 2.7.4.6). Catalysed by nucleoside-diphosphate kinase: E4T55_00805.
- 2-(alpha-Hydroxyethyl)thiamine diphosphate <=> Acetaldehyde. Acetaldehyde + Thiamin diphosphate <=> 2-(alpha-Hydroxyethyl)thiamine diphosphate (R00755, EC 4.1.1.1). Catalysed by pyruvate decarboxylase: E4T55_14505.
- ADP-ribose <=> D-Ribose 5-phosphate. ADP-ribose + H2O <=> AMP + D-Ribose 5-phosphate (R01054, EC 3.6.1.13, 3.6.1.-). Catalysed by ADP-ribose diphosphatase: E4T55_00350; ADP compounds hydrolase: nudE (E4T55_12210).
- Acyl-[acyl-carrier protein] <=> trans-2,3-Dehydroacyl-[acyl-carrier protein]. Acyl-[acyl-carrier protein] + NADP+ <=> trans-2,3-Dehydroacyl-[acyl-carrier protein] + NADPH + H+ (R01404, EC 1.3.1.10, 1.3.1.104). Catalysed by enoyl-[acyl-carrier protein] reductase I: E4T55_02715, fabI; enoyl-[acyl-carrier protein] reductase III: fabL.
- Deoxycytidine <=> dCMP. dCMP + H2O <=> Deoxycytidine + Orthophosphate (R01664, EC 3.1.3.5). Catalysed by 5'/3'-nucleotidase: surE.
- Pyridoxal <=> Pyridoxamine. Pyridoxamine + H2O + Oxygen <=> Pyridoxal + Ammonia + Hydrogen peroxide (R01710, EC 1.4.3.5). Catalysed by pyridoxamine 5'-phosphate oxidase: pdxH, E4T55_10610.
- Pyridoxal <=> Pyridoxine. Pyridoxine + Oxygen <=> Pyridoxal + Hydrogen peroxide (R01711, EC 1.4.3.5). Catalysed by pyridoxamine 5'-phosphate oxidase: pdxH, E4T55_10610.
- (R)-S-Lactoylglutathione <=> (R)-Lactate. (R)-S-Lactoylglutathione + H2O <=> Glutathione + (R)-Lactate (R01736, EC 3.1.2.6). Catalysed by hydroxyacylglutathione hydrolase: gloB (E4T55_01550).
- Imidazole-4-acetaldehyde <=> Imidazole-4-acetate. Imidazole-4-acetaldehyde + NAD+ + H2O <=> Imidazole-4-acetate + NADH + H+ (R04065, EC 1.2.1.3). Catalysed by aldehyde dehydrogenase (NAD+): E4T55_14000.
- Nicotinamide-beta-riboside <=> Nicotinamide. Nicotinamide-beta-riboside + Orthophosphate <=> Nicotinamide + alpha-D-Ribose 1-phosphate (R02294, EC 2.4.2.1). Catalysed by purine-nucleoside phosphorylase: E4T55_00625.
- Nicotinamide-beta-riboside <=> Nicotinamide D-ribonucleotide. Nicotinamide D-ribonucleotide + H2O <=> Nicotinamide-beta-riboside + Orthophosphate (R02323, EC 3.1.3.5). Catalysed by 5'/3'-nucleotidase: surE.
- Nicotinamide D-ribonucleotide <=> NAD+. ATP + Nicotinamide D-ribonucleotide <=> Diphosphate + NAD+ (R00137, EC 2.7.7.18). Catalysed by nicotinate-nucleotide adenylyltransferase: nadD.
- Nicotinamide D-ribonucleotide <=> Nicotinate D-ribonucleotide. Nicotinamide D-ribonucleotide + H2O <=> Nicotinate D-ribonucleotide + Ammonia (R02322, EC 3.5.1.42). Catalysed by nicotinamide-nucleotide amidase: E4T55_02440.
- Deoxycytidine <=> Deoxyuridine. Deoxycytidine + H2O <=> Deoxyuridine + Ammonia (R02485, EC 3.5.4.5). Catalysed by cytidine deaminase: cdd.
- Deoxyuridine <=> dUMP. dUMP + H2O <=> Deoxyuridine + Orthophosphate (R02102, EC 3.1.3.5). Catalysed by 5'/3'-nucleotidase: surE.
- Deoxyuridine <=> Uracil. Deoxyuridine + Orthophosphate <=> Uracil + 2-Deoxy-D-ribose 1-phosphate (R02484, EC 2.4.2.1). Catalysed by purine-nucleoside phosphorylase: E4T55_00625.
- beta-D-Fructose 6-phosphate <=> alpha-D-Glucose 6-phosphate. alpha-D-Glucose 6-phosphate <=> beta-D-Fructose 6-phosphate (R02740, EC 5.3.1.9). Catalysed by glucose-6-phosphate isomerase: E4T55_13060.
- 2-Deoxy-D-ribose 1-phosphate <=> 2-Deoxy-D-ribose 5-phosphate (R02749, EC 5.4.2.7). Catalysed by phosphopentomutase: E4T55_10200.
- 2-Deoxy-D-ribose 5-phosphate <=> D-Glyceraldehyde 3-phosphate. 2-Deoxy-D-ribose 5-phosphate <=> D-Glyceraldehyde 3-phosphate + Acetaldehyde (R01066, EC 4.1.2.4). Catalysed by deoxyribose-phosphate aldolase: deoC (E4T55_00630).
- 3-Oxoacyl-[acyl-carrier protein] <=> (3R)-3-Hydroxyacyl-[acyl-carrier protein]. (3R)-3-Hydroxyacyl-[acyl-carrier protein] + NADP+ <=> 3-Oxoacyl-[acyl-carrier protein] + NADPH + H+ (R02767, EC 1.1.1.100). Catalysed by 3-oxoacyl-[acyl-carrier protein] reductase: fabG.
- (3R)-3-Hydroxyacyl-[acyl-carrier protein] <=> trans-2,3-Dehydroacyl-[acyl-carrier protein]. (3R)-3-Hydroxyacyl-[acyl-carrier protein] <=> trans-2,3-Dehydroacyl-[acyl-carrier protein] + H2O (R10208, EC 4.2.1.59). Catalysed by 3-hydroxyacyl-[acyl-carrier-protein] dehydratase: fabZ.
- UDP-N-acetylmuramoyl-L-alanine <=> UDP-N-acetylmuramoyl-L-alanyl-D-glutamate. ATP + UDP-N-acetylmuramoyl-L-alanine + D-Glutamate <=> ADP + Orthophosphate + UDP-N-acetylmuramoyl-L-alanyl-D-glutamate (R02783, EC 6.3.2.9). Catalysed by UDP-N-acetylmuramoylalanine--D-glutamate ligase: E4T55_04845.
- UDP-N-acetylmuramoyl-L-alanyl-gamma-D-glutamyl-L-lysine <=> UDPMurNAc(oyl-L-Ala-D-gamma-Glu-L-Lys-D-Ala-D-Ala). ATP + UDP-N-acetylmuramoyl-L-alanyl-gamma-D-glutamyl-L-lysine + D-Alanyl-D-alanine <=> ADP + Orthophosphate + UDPMurNAc(oyl-L-Ala-D-gamma-Glu-L-Lys-D-Ala-D-Ala) (R04573, EC 6.3.2.10). Catalysed by UDP-N-acetylmuramoyl-tripeptide--D-alanyl-D-alanine ligase: E4T55_04855.
- UDPMurNAc(oyl-L-Ala-D-gamma-Glu-L-Lys-D-Ala-D-Ala) <=> MurAc(oyl-L-Ala-D-gamma-Glu-L-Lys-D-Ala-D-Ala)-diphospho-undecaprenol. UDPMurNAc(oyl-L-Ala-D-gamma-Glu-L-Lys-D-Ala-D-Ala) + di-trans,poly-cis-Undecaprenyl phosphate <=> UMP + MurAc(oyl-L-Ala-D-gamma-Glu-L-Lys-D-Ala-D-Ala)-diphospho-undecaprenol (R05629, EC 2.7.8.13). Catalysed by phospho-N-acetylmuramoyl-pentapeptide-transferase: E4T55_04850.
- MurAc(oyl-L-Ala-D-gamma-Glu-L-Lys-D-Ala-D-Ala)-diphospho-undecaprenol <=> Undecaprenyl-diphospho-N-acetylmuramoyl-(N-acetylglucosamine)-L-alanyl-gamma-D-glutamyl-L-lysyl-D-alanyl-D-alanine. MurAc(oyl-L-Ala-D-gamma-Glu-L-Lys-D-Ala-D-Ala)-diphospho-undecaprenol + UDP-N-acetyl-alpha-D-glucosamine <=> Undecaprenyl-diphospho-N-acetylmuramoyl-(N-acetylglucosamine)-L-alanyl-gamma-D-glutamyl-L-lysyl-D-alanyl-D-alanine + UDP (R05662, EC 2.4.1.227). Catalysed by UDP-N-acetylglucosamine--N-acetylmuramyl-(pentapeptide) pyrophosphoryl-undecaprenol N-acetylglucosamine transferase: E4T55_01930.
- XTP <=> Xanthosine 5'-phosphate. XTP + H2O <=> Xanthosine 5'-phosphate + Diphosphate (R02720, EC 3.6.1.66). Catalysed by XTP/dITP diphosphohydrolase: rdgB.
- Pantetheine <=> Pantetheine 4'-phosphate. ATP + Pantetheine <=> ADP + Pantetheine 4'-phosphate (R02971, EC 2.7.1.33). Catalysed by type III pantothenate kinase: E4T55_13740.
- UDP-N-acetylmuramoyl-L-alanine <=> UDP-N-acetylmuramate. ATP + UDP-N-acetylmuramate + L-Alanine <=> ADP + Orthophosphate + UDP-N-acetylmuramoyl-L-alanine (R03193, EC 6.3.2.8). Catalysed by UDP-N-acetylmuramate--alanine ligase: murC (E4T55_04835).
- 4-Trimethylammoniobutanal <=> 4-Trimethylammoniobutanoate. 4-Trimethylammoniobutanal + NAD+ + H2O <=> 4-Trimethylammoniobutanoate + NADH + H+ (R03283, EC 1.2.1.3). Catalysed by aldehyde dehydrogenase (NAD+): E4T55_14000.
- 3'-AMP <=> Adenosine. 3'-AMP + H2O <=> Adenosine + Orthophosphate (R01562, EC 3.1.3.6). Catalysed by 5'/3'-nucleotidase: surE.
- 3'-UMP <=> Uridine. 3'-UMP + H2O <=> Uridine + Orthophosphate (R01877, EC 3.1.3.6). Catalysed by 5'/3'-nucleotidase: surE.
- Carbamate <=> Carbamoyl phosphate. ATP + Carbamate <=> ADP + Carbamoyl phosphate (R01395, EC 6.3.5.5). Catalysed by carbamoyl-phosphate synthase large subunit: carB; carbamoyl-phosphate synthase small subunit: E4T55_03140.
- L-Selenocysteine <=> L-Alanine + Hydrogen selenide. L-Selenocysteine + Reduced acceptor <=> Hydrogen selenide + L-Alanine + Acceptor (R03599, EC 4.4.1.16). Catalysed by cysteine desulfurase / selenocysteine lyase: E4T55_04960.
- Glutaminyl-tRNA <=> L-Glutamine. ATP + L-Glutamine + tRNA(Gln) <=> AMP + Diphosphate + Glutaminyl-tRNA (R03652, EC 6.1.1.18). Catalysed by glutaminyl-tRNA synthetase: E4T55_01260.
- Phylloquinone <=> Phylloquinol. Phylloquinone + NADH + H+ <=> Phylloquinol + NAD+ (R03816, EC 1.6.5.2). Catalysed by NAD(P)H dehydrogenase (quinone): wrbA, E4T55_10235.
- Glutaminyl-tRNA <=> L-Glutamyl-tRNA(Gln). Glutaminyl-tRNA + L-Glutamate + Orthophosphate + ADP <=> L-Glutamyl-tRNA(Gln) + L-Glutamine + ATP + H2O (R03905, EC 6.3.5.7). Catalysed by aspartyl-tRNA(Asn)/glutamyl-tRNA(Gln) amidotransferase subunit A: gatA (E4T55_01000); aspartyl-tRNA(Asn)/glutamyl-tRNA(Gln) amidotransferase subunit B: gatB (E4T55_01005); aspartyl-tRNA(Asn)/glutamyl-tRNA(Gln) amidotransferase subunit C: gatC (E4T55_00995).
- 3'-CMP <=> Cytidine. 3'-CMP + H2O <=> Cytidine + Orthophosphate (R02370, EC 3.1.3.6). Catalysed by 5'/3'-nucleotidase: surE.
- 3-Hydroxyisovaleryl-CoA <=> 3-Methylcrotonyl-CoA. 3-Hydroxyisovaleryl-CoA <=> 3-Methylcrotonyl-CoA + H2O (R04137, EC 4.2.1.17). Catalysed by 3-hydroxyacyl-CoA dehydrogenase / enoyl-CoA hydratase / 3-hydroxybutyryl-CoA epimerase: E4T55_01675.
- (2S,3S)-3-Hydroxy-2-methylbutanoyl-CoA <=> 2-Methylacetoacetyl-CoA. (2S,3S)-3-Hydroxy-2-methylbutanoyl-CoA + NAD+ <=> 2-Methylacetoacetyl-CoA + NADH + H+ (R04203, EC 1.1.1.35). Catalysed by 3-hydroxyacyl-CoA dehydrogenase / enoyl-CoA hydratase / 3-hydroxybutyryl-CoA epimerase: E4T55_01675.
- (2S,3S)-3-Hydroxy-2-methylbutanoyl-CoA <=> 2-Methylbut-2-enoyl-CoA. (2S,3S)-3-Hydroxy-2-methylbutanoyl-CoA <=> 2-Methylbut-2-enoyl-CoA + H2O (R04204, EC 4.2.1.17). Catalysed by 3-hydroxyacyl-CoA dehydrogenase / enoyl-CoA hydratase / 3-hydroxybutyryl-CoA epimerase: E4T55_01675.
- 5-Hydroxyindoleacetaldehyde <=> 5-Hydroxyindoleacetate. 5-Hydroxyindoleacetaldehyde + NAD+ + H2O <=> 5-Hydroxyindoleacetate + H+ + NADH (R04903, EC 1.2.1.3). Catalysed by aldehyde dehydrogenase (NAD+): E4T55_14000.
- L-Selenocystathionine <=> Selenohomocysteine. L-Selenocystathionine + H2O <=> Selenohomocysteine + Ammonia + Pyruvate (R04941, EC 4.4.1.13). Catalysed by cysteine-S-conjugate beta-lyase: E4T55_13615.
- L-Selenomethionine <=> Selenomethionyl-tRNA(Met). ATP + L-Selenomethionine + tRNA(Met) <=> AMP + Diphosphate + Selenomethionyl-tRNA(Met) (R04773, EC 6.1.1.10). Catalysed by methionyl-tRNA synthetase: E4T55_06005.
- Guanosine 3'-phosphate <=> Guanosine. Guanosine 3'-phosphate + H2O <=> Guanosine + Orthophosphate (R02148, EC 3.1.3.6). Catalysed by 5'/3'-nucleotidase: surE.
- trans-3-Chloroacrylic acid <=> trans-3-Chloroallyl aldehyde. trans-3-Chloroallyl aldehyde + H2O <=> trans-3-Chloroacrylic acid + 2 H+ (R05237, EC 1.2.1.3). Catalysed by aldehyde dehydrogenase (NAD+): E4T55_14000.
- cis-3-Chloroacrylic acid <=> cis-3-Chloroallyl aldehyde. cis-3-Chloroallyl aldehyde + H2O <=> cis-3-Chloroacrylic acid + 2 H+ (R05238, EC 1.2.1.3). Catalysed by aldehyde dehydrogenase (NAD+): E4T55_14000.
- Chloroacetic acid <=> Chloroacetaldehyde. Chloroacetaldehyde + NAD+ + H2O <=> Chloroacetic acid + NADH + H+ (R05286, EC 1.2.1.3). Catalysed by aldehyde dehydrogenase (NAD+): E4T55_14000.
- L-Allothreonine <=> Glycine. L-Allothreonine <=> Glycine + Acetaldehyde (R06171, EC 4.1.2.48). Catalysed by threonine aldolase: E4T55_13995.
- L-Allothreonine <=> L-2-Amino-3-oxobutanoic acid. L-Allothreonine + NADP+ <=> L-2-Amino-3-oxobutanoic acid + NADPH + H+ (R10851, EC 1.1.1.381). Catalysed by 3-hydroxy acid dehydrogenase / malonic semialdehyde reductase: E4T55_08220.
- (S)-2-Aminobutanoate <=> 2-Oxobutanoate. (S)-2-Aminobutanoate + 2-Oxoglutarate <=> 2-Oxobutanoate + L-Glutamate (R10991, EC 2.6.1.42). Catalysed by branched-chain amino acid aminotransferase: E4T55_11595.
- (S)-2-Aminobutanoate <=> gamma-L-Glutamyl-L-2-aminobutyrate. ATP + L-Glutamate + (S)-2-Aminobutanoate <=> ADP + Orthophosphate + gamma-L-Glutamyl-L-2-aminobutyrate (R10993, EC 6.3.2.2). Catalysed by glutamate---cysteine ligase: gshA.
- gamma-L-Glutamyl-L-2-aminobutyrate <=> Ophthalmate. ATP + gamma-L-Glutamyl-L-2-aminobutyrate + Glycine <=> ADP + Orthophosphate + Ophthalmate (R10994, EC 6.3.2.3). Catalysed by glutathione synthase: gshB.
- Acyl-[acyl-carrier protein] <=> Acyl phosphate. Acyl-[acyl-carrier protein] + Orthophosphate <=> Acyl phosphate + Acyl-carrier protein (R12240, EC 2.3.1.274). Catalysed by phosphate acyltransferase: plsX (E4T55_00220).
- Acyl-[acyl-carrier protein] + Malonyl-[acyl-carrier protein] <=> 3-Oxoacyl-[acyl-carrier protein] + CO2 + Acyl-carrier protein (R02768, EC 2.3.1.179, 2.3.1.41). Catalysed by 3-oxoacyl-[acyl-carrier-protein] synthase I: E4T55_06180; 3-oxoacyl-[acyl-carrier-protein] synthase II: fabF, E4T55_06175, E4T55_06620.

## Other genes on the map
- petA (E4T55_05395): ubiquinol-cytochrome c reductase iron-sulfur subunit [K00411; EC 7.1.1.8]
- E4T55_05390: cytochrome bc complex cytochrome b subunit [K00412]
- E4T55_05385: cytochrome c1 [K00413]
- cydX (E4T55_11505): cytochrome bd-I oxidase subunit CydX [K00424; EC 7.1.1.7]
- E4T55_01050: acyl-CoA desaturase [K00507; EC 1.14.19.1]
- E4T55_09645: hypothetical protein [K00507; EC 1.14.19.1]
- E4T55_09905: acyl-CoA desaturase [K00507; EC 1.14.19.1]
- atpB (E4T55_07340): F0F1 ATP synthase subunit [K02108]
- atpE (E4T55_07335): F0F1 ATP synthase subunit [K02110]
- E4T55_07320: F0F1 ATP synthase subunit alpha [K02111; EC 7.1.2.2, 7.2.2.1]
- atpD (E4T55_07310): F0F1 ATP synthase subunit beta [K02112; EC 7.1.2.2, 7.2.2.1]
- E4T55_07325: F0F1 ATP synthase subunit delta [K02113]
- E4T55_07305: F0F1 ATP synthase subunit epsilon [K02114]
- atpG (E4T55_07315): F0F1 ATP synthase subunit gamma [K02115]
- E4T55_06070: cytochrome c oxidase assembly protein [K02258]
- ctaD (E4T55_06075): cytochrome c oxidase subunit I [K02274; EC 7.1.1.9]
- coxB (E4T55_06080): cytochrome c oxidase subunit II [K02275; EC 7.1.1.9]
- coxB (E4T55_10520): cytochrome c oxidase subunit II [K02275; EC 7.1.1.9]
- E4T55_06065: cytochrome c oxidase subunit 3 [K02276; EC 7.1.1.9]
- E4T55_13760: penicillin-binding protein 2 [K03587; EC 3.4.16.4]
- E4T55_09675: DoxX family membrane protein [K03885; EC 1.6.5.9]
- E4T55_14230: penicillin-binding protein 1A [K05366; EC 2.4.99.28, 3.4.16.4]
- mrdA (E4T55_00120): penicillin-binding protein 2 [K05515; EC 3.4.16.4]
- E4T55_01290: D-alanyl-D-alanine carboxypeptidase [K07258; EC 3.4.16.4]
- dacB (E4T55_04780): D-alanyl-D-alanine carboxypeptidase/D-alanyl-D-alanine-endopeptidase [K07259; EC 3.4.16.4, 3.4.21.-]
- ctaD (E4T55_10525): cytochrome c oxidase subunit I [K15408; EC 7.1.1.9]

The pathway described above: Metabolic pathways - Legionella israelensis
KEGG pathway lib01100

## Modules complete in this genome
- Shikimate pathway, phosphoenolpyruvate + erythrose-4P => chorismate (M00022)
- Tryptophan biosynthesis, chorismate => tryptophan (M00023)
- C10-C20 isoprenoid biosynthesis, bacteria (M00364)
- Histidine biosynthesis, PRPP => histidine (M00026)
- Ornithine biosynthesis, glutamate => ornithine (M00028)
- Adenine ribonucleotide biosynthesis, IMP => ADP,ATP (M00049)
- Guanine ribonucleotide biosynthesis, IMP => GDP,GTP (M00050)
- Pyrimidine ribonucleotide biosynthesis, UMP => UDP/UTP,CDP/CTP (M00052)
- Deoxyribonucleotide biosynthesis, ADP/GDP/CDP/UDP => dATP/dGTP/dCTP/dUTP (M00053)
- Leucine degradation, leucine => acetoacetate + acetyl-CoA (M00036)
- beta-Oxidation, acyl-CoA synthesis (M00086)
- CMP-KDO biosynthesis, ribulose-5P => CMP-KDO (M00063)
- Cytochrome bd ubiquinol oxidase (M00153)
- Histidine degradation, histidine => N-formiminoglutamate => glutamate (M00045)
- NADH:quinone oxidoreductase, prokaryotes (M00144)
- Succinate dehydrogenase, prokaryotes (M00149)
- Citrate cycle, first carbon oxidation, oxaloacetate => 2-oxoglutarate (M00010)
- Citrate cycle, second carbon oxidation, 2-oxoglutarate => oxaloacetate (M00011)
- Glycolysis, core module involving three-carbon compounds (M00002)
- PRPP biosynthesis, ribose-5P => PRPP (M00005)
- Glycolysis (Embden-Meyerhof pathway), glucose => pyruvate (M00001)
- NAD biosynthesis, aspartate => quinolinate => NAD (M00115)
- Glutathione biosynthesis, glutamate => glutathione (M00118)
- Entner-Doudoroff pathway, glucose-6P => glyceraldehyde-3P + pyruvate (M00008)
- Citrate cycle (TCA cycle, Krebs cycle) (M00009)
- Lysine biosynthesis, succinyl-DAP pathway, aspartate => lysine (M00016)
- Coenzyme A biosynthesis, pantothenate => CoA (M00120)
- Heme biosynthesis, plants and bacteria, glutamate => heme (M00121)
- Biotin biosynthesis, pimeloyl-ACP/CoA => biotin (M00123)
- Cytochrome bc1 complex respiratory unit (M00151)
- Cytochrome c oxidase, prokaryotes (M00155)
- Glycine cleavage system (M00621)
- Pimeloyl-ACP biosynthesis, BioC-BioH pathway, malonyl-ACP => pimeloyl-ACP (M00572)
- F-type ATPase, prokaryotes and chloroplasts (M00157)
- Phosphate acetyltransferase-acetate kinase pathway, acetyl-CoA => acetate (M00579)
- Leucine biosynthesis, 2-oxoisovalerate => 2-oxoisocaproate (M00432)
- Fatty acid biosynthesis, initiation (M00082)
- Fatty acid biosynthesis, elongation (M00083)
- Pyruvate oxidation, pyruvate => acetyl-CoA (M00307)
- beta-Oxidation (M00087)
- Phosphatidylethanolamine (PE) biosynthesis, PA => PS => PE (M00093)
- Arginine biosynthesis, ornithine => arginine (M00844)
- dTDP-L-Rha biosynthesis, Glc-1P => dTDP-L-Rha (M00793)
- Lipoic acid biosynthesis, plants and bacteria, octanoyl-ACP => dihydrolipoyl-E2/H (M00881)
- Pyrimidine deoxyribonucleotide biosynthesis, UDP => dTTP (M00938)
- Proline degradation, proline => glutamate (M00970)
- UDP-GlcNAc biosynthesis, prokaryotes, Fru-6P => UDP-GlcNAc (M00909)
- UDP-MurNAc biosynthesis, Fru-6P => UDP-MurNAc (M00995)
- PreQ1 biosynthesis, GTP => 7-Aminomethyl-7-deazaguanine (M00988)
- Methylcitrate cycle (M00982)
- GDP-Man biosynthesis, Fru-6P => GDP-Man (M01000)

## Related pathways
- Glycolysis / Gluconeogenesis; Citrate cycle (TCA cycle); Pentose phosphate pathway; Fructose and mannose metabolism; Galactose metabolism; Fatty acid biosynthesis; Fatty acid degradation; Secondary bile acid biosynthesis; Ubiquinone and other terpenoid-quinone biosynthesis; Oxidative phosphorylation; Arginine biosynthesis; Purine metabolism; Pyrimidine metabolism; Alanine, aspartate and glutamate metabolism; Glycine, serine and threonine metabolism; Monobactam biosynthesis; Cysteine and methionine metabolism; Valine, leucine and isoleucine degradation; Valine, leucine and isoleucine biosynthesis; Lysine biosynthesis; Lysine degradation; Arginine and proline metabolism; Histidine metabolism; Tyrosine metabolism; Phenylalanine metabolism; Chlorocyclohexane and chlorobenzene degradation; Benzoate degradation; Fluorobenzoate degradation; Tryptophan metabolism; Phenylalanine, tyrosine and tryptophan biosynthesis; Novobiocin biosynthesis; beta-Alanine metabolism; Taurine and hypotaurine metabolism; Selenocompound metabolism; Cyanoamino acid metabolism; D-Amino acid metabolism; Glutathione metabolism; Starch and sucrose metabolism; Amino sugar and nucleotide sugar metabolism; Streptomycin biosynthesis; Polyketide sugar unit biosynthesis; Acarbose and validamycin biosynthesis; Lipopolysaccharide biosynthesis; O-Antigen nucleotide sugar biosynthesis; Exopolysaccharide biosynthesis; Peptidoglycan biosynthesis; Teichoic acid biosynthesis; Glycerolipid metabolism; Inositol phosphate metabolism; Glycerophospholipid metabolism; alpha-Linolenic acid metabolism; Pyruvate metabolism; Toluene degradation; Chloroalkane and chloroalkene degradation; Aminobenzoate degradation; Glyoxylate and dicarboxylate metabolism; Nitrotoluene degradation; Propanoate metabolism; Styrene degradation; Butanoate metabolism; C5-Branched dibasic acid metabolism; One carbon pool by folate; Methane metabolism; Carbon fixation by Calvin cycle; Other carbon fixation pathways; Thiamine metabolism; Riboflavin metabolism; Vitamin B6 metabolism; Nicotinate and nicotinamide metabolism; Pantothenate and CoA biosynthesis; Biotin metabolism; Lipoic acid metabolism; Folate biosynthesis; Porphyrin metabolism; Terpenoid backbone biosynthesis; Pinene, camphor and geraniol degradation; Nitrogen metabolism; Sulfur metabolism; Caprolactam degradation; Biosynthesis of various other secondary metabolites; Biosynthesis of various plant secondary metabolites; Biosynthesis of unsaturated fatty acids
